Pathway: Cysteine and methionine metabolism - Rahnella aquatilis HX2
KEGG pathway raa00270
Organism: Rahnella aquatilis HX2 (Prokaryotes > Bacteria > Enterobacteria > Rahnella)
Projected from a reference pathway through KEGG orthologs, so not all of it need apply to this organism.
Class: Metabolism > Amino acid metabolism

Cysteine and methionine are sulfur-containing amino acids. Cysteine is synthesized from serine through different pathways in different organism groups. In bacteria and plants, cysteine is converted from serine (via acetylserine) by transfer of hydrogen sulfide. In animals, methionine-derived homocysteine is used as sulfur source and its condensation product with serine (cystathionine) is converted to cysteine. Cysteine is metabolized to pyruvate in multiple routes. Methionine is an essential amino acid, which animals cannot synthesize. In bacteria and plants, methionine is synthesized from aspartate. S-Adenosylmethionine (SAM), synthesized from methionine and ATP, is a methyl group donor in many important transfer reactions including DNA methylation for regulation of gene expression. SAM may also be used to regenerate methionine in the methionine salvage pathway.

## Methionine salvage pathway (module M00034, complete in this genome)
1. L-Methionine => S-Adenosyl-L-methionine. Orthophosphate + Diphosphate + S-Adenosyl-L-methionine <=> ATP + L-Methionine + H2O (R00177, EC 2.5.1.6). Catalysed by S-adenosylmethionine synthetase: Q7S_17795.
2. S-Adenosyl-L-methionine => S-Adenosylmethioninamine. S-Adenosyl-L-methionine + H+ <=> S-Adenosylmethioninamine + CO2 (R00178, EC 4.1.1.50). Catalysed by S-adenosylmethionine decarboxylase: Q7S_18780.
3. S-Adenosylmethioninamine => 5'-Methylthioadenosine. S-Adenosylmethioninamine + Putrescine <=> 5'-Methylthioadenosine + Spermidine (R01920, EC 2.5.1.16). Catalysed by spermidine synthase: Q7S_18775.
4. 5'-Methylthioadenosine => 5-Methylthio-D-ribose. 5'-Methylthioadenosine + H2O <=> Adenine + 5-Methylthio-D-ribose (R01401, EC 3.2.2.9). Catalysed by adenosylhomocysteine nucleosidase: Q7S_18365.
5. 5-Methylthio-D-ribose => S-Methyl-5-thio-D-ribose 1-phosphate. ATP + 5-Methylthio-D-ribose <=> ADP + S-Methyl-5-thio-D-ribose 1-phosphate (R04143, EC 2.7.1.100). Catalysed by 5-methylthioribose kinase: mtnK (Q7S_04495).
Alternative to steps 4-5: 5'-Methylthioadenosine => S-Methyl-5-thio-D-ribose 1-phosphate. 5'-Methylthioadenosine + Orthophosphate <=> Adenine + S-Methyl-5-thio-D-ribose 1-phosphate (R01402, EC 2.4.2.28). Catalysed by purine-nucleoside/S-methyl-5'-thioadenosine phosphorylase / adenosine deaminase: Q7S_03415.
6. S-Methyl-5-thio-D-ribose 1-phosphate <=> S-Methyl-5-thio-D-ribulose 1-phosphate (R04420, EC 5.3.1.23). Catalysed by methylthioribose-1-phosphate isomerase: Q7S_04490.
7. S-Methyl-5-thio-D-ribulose 1-phosphate => 2,3-Diketo-5-methylthiopentyl-1-phosphate. S-Methyl-5-thio-D-ribulose 1-phosphate <=> 2,3-Diketo-5-methylthiopentyl-1-phosphate + H2O (R07392, EC 4.2.1.109). Catalysed by methylthioribulose-1-phosphate dehydratase: Q7S_04475.
8. 2,3-Diketo-5-methylthiopentyl-1-phosphate => 2-Hydroxy-3-keto-5-methylthiopentenyl-1-phosphate. Reaction R07393. No gene is listed for this step.
9. 2-Hydroxy-3-keto-5-methylthiopentenyl-1-phosphate => 1,2-Dihydroxy-5-(methylthio)pent-1-en-3-one. Reaction R07394. No gene is listed for this step.
Alternative to steps 8-9: 2,3-Diketo-5-methylthiopentyl-1-phosphate => 1,2-Dihydroxy-5-(methylthio)pent-1-en-3-one. 2,3-Diketo-5-methylthiopentyl-1-phosphate + H2O <=> 1,2-Dihydroxy-5-(methylthio)pent-1-en-3-one + Orthophosphate (R07395, EC 3.1.3.77). Catalysed by enolase-phosphatase E1: Q7S_04480.
10. 1,2-Dihydroxy-5-(methylthio)pent-1-en-3-one => 4-Methylthio-2-oxobutanoic acid. 1,2-Dihydroxy-5-(methylthio)pent-1-en-3-one + Oxygen <=> 4-Methylthio-2-oxobutanoic acid + Formate (R07364, EC 1.13.11.54). Catalysed by 1,2-dihydroxy-3-keto-5-methylthiopentene dioxygenase: Q7S_04485.
11. 4-Methylthio-2-oxobutanoic acid => L-Methionine. 4-Methylthio-2-oxobutanoic acid + L-Glutamate <=> L-Methionine + 2-Oxoglutarate (R07396, EC 2.6.1.57). Catalysed by aromatic-amino-acid transaminase: Q7S_20735.

## Methionine biosynthesis, aspartate => homoserine => methionine (module M00017, complete in this genome)
1. L-Aspartate => 4-Phospho-L-aspartate. ATP + L-Aspartate <=> ADP + 4-Phospho-L-aspartate (R00480, EC 2.7.2.4). Catalysed by aspartate kinase: Q7S_20840; bifunctional aspartokinase / homoserine dehydrogenase 1: thrA (Q7S_19345); bifunctional aspartokinase / homoserine dehydrogenase 2: metL (Q7S_21865).
2. 4-Phospho-L-aspartate => L-Aspartate 4-semialdehyde. L-Aspartate 4-semialdehyde + Orthophosphate + NADP+ <=> 4-Phospho-L-aspartate + NADPH + H+ (R02291, EC 1.2.1.11). Catalysed by aspartate-semialdehyde dehydrogenase: Q7S_01010.
3. L-Aspartate 4-semialdehyde <=> L-Homoserine. L-Homoserine + NAD+ <=> L-Aspartate 4-semialdehyde + NADH + H+ (R01773, EC 1.1.1.3). Catalysed by bifunctional aspartokinase / homoserine dehydrogenase 1: thrA; bifunctional aspartokinase / homoserine dehydrogenase 2: metL. Alternatively: L-Homoserine + NADP+ <=> L-Aspartate 4-semialdehyde + NADPH + H+ (R01775, EC 1.1.1.3). Catalysed by bifunctional aspartokinase / homoserine dehydrogenase 1: thrA; bifunctional aspartokinase / homoserine dehydrogenase 2: metL.
4. L-Homoserine <=> O-Succinyl-L-homoserine. Succinyl-CoA + L-Homoserine <=> CoA + O-Succinyl-L-homoserine (R01777, EC 2.3.1.46). Catalysed by homoserine O-succinyltransferase/O-acetyltransferase: Q7S_20915.
5. O-Succinyl-L-homoserine => L-Cystathionine. O-Succinyl-L-homoserine + L-Cysteine <=> L-Cystathionine + Succinate (R03260, EC 2.5.1.48). Catalysed by cystathionine gamma-synthase: Q7S_21870.
6. From the product of step 3: L-Homoserine => O-Phospho-L-homoserine. ATP + L-Homoserine <=> ADP + O-Phospho-L-homoserine (R01771, EC 2.7.1.39). Catalysed by homoserine kinase: Q7S_19340.
7. O-Phospho-L-homoserine => L-Cystathionine. Reaction R13363. No gene is listed for this step.
8. L-Cystathionine => L-Homocysteine. L-Cystathionine + H2O <=> L-Homocysteine + Ammonia + Pyruvate (R01286, EC 4.4.1.13). Catalysed by cysteine-S-conjugate beta-lyase: Q7S_02955; cysteine-S-conjugate beta-lyase: Q7S_08295, Q7S_11065.
9. L-Homocysteine => L-Methionine. 5-Methyltetrahydrofolate + L-Homocysteine <=> Tetrahydrofolate + L-Methionine (R00946, EC 2.1.1.13). Catalysed by 5-methyltetrahydrofolate--homocysteine methyltransferase: metH (Q7S_20890). Alternatively: 5-Methyltetrahydropteroyltri-L-glutamate + L-Homocysteine <=> Tetrahydropteroyltri-L-glutamate + L-Methionine (R04405, EC 2.1.1.14). Catalysed by 5-methyltetrahydropteroyltriglutamate--homocysteine methyltransferase: Q7S_21220, Q7S_23641.

## Cysteine biosynthesis, serine => cysteine (module M00021, complete in this genome)
1. L-Serine <=> O-Acetyl-L-serine. L-Serine + Acetyl-CoA <=> O-Acetyl-L-serine + CoA (R00586, EC 2.3.1.30). Catalysed by serine O-acetyltransferase: cysE (Q7S_21995).
2. O-Acetyl-L-serine + Hydrogen sulfide => L-Cysteine. O-Acetyl-L-serine + Hydrogen sulfide <=> L-Cysteine + Acetate (R00897, EC 2.5.1.47). Catalysed by cysteine synthase: Q7S_16840, Q7S_05310.

## Cysteine biosynthesis, methionine => cysteine (module M00609, partly present)
1. L-Methionine => S-Adenosyl-L-methionine. Reaction R00177 (Q7S_17795), as in step 1 of module M00034.
2. S-Adenosyl-L-methionine => S-Adenosyl-L-homocysteine. Reaction R10404. No gene is listed for this step.
3. S-Adenosyl-L-homocysteine => S-Ribosyl-L-homocysteine. S-Adenosyl-L-homocysteine + H2O <=> S-Ribosyl-L-homocysteine + Adenine (R00194, EC 3.2.2.9). Catalysed by adenosylhomocysteine nucleosidase: Q7S_18365.
4. S-Ribosyl-L-homocysteine => L-Homocysteine. S-Ribosyl-L-homocysteine <=> (S)-4,5-Dihydroxypentane-2,3-dione + L-Homocysteine (R01291, EC 4.4.1.21). Catalysed by S-ribosylhomocysteine lyase: Q7S_03230.
5. L-Homocysteine => L-Cystathionine. Reaction R10305. No gene is listed for this step.
6. L-Cystathionine <=> L-Cysteine. Reaction R01001. No gene is listed for this step.

## Further reactions
L-Methionine => Methanethiol. L-Methionine + H2O <=> Methanethiol + Ammonia + 2-Oxobutanoate (R00654, EC 4.4.1.11). Catalysed by methionine-gamma-lyase: Q7S_01065.
1,2-Dihydroxy-5-(methylthio)pent-1-en-3-one => 3-(Methylthio)propanoate. 1,2-Dihydroxy-5-(methylthio)pent-1-en-3-one + Oxygen <=> 3-(Methylthio)propanoate + Formate + CO (R07363, EC 1.13.11.53). Catalysed by 1,2-dihydroxy-3-keto-5-methylthiopentene dioxygenase: Q7S_04485.
L-Homoserine => O-Acetyl-L-homoserine. Acetyl-CoA + L-Homoserine <=> CoA + O-Acetyl-L-homoserine (R01776, EC 2.3.1.31). Catalysed by homoserine O-succinyltransferase/O-acetyltransferase: Q7S_20915.
O-Acetyl-L-homoserine => L-Homocysteine. O-Acetyl-L-homoserine + Thiosulfate + Thioredoxin + H+ <=> L-Homocysteine + Sulfite + Thioredoxin disulfide + Acetate (R02026). Catalysed by cystathionine gamma-synthase: Q7S_21870.
O-Acetyl-L-homoserine => L-Cystathionine. O-Acetyl-L-homoserine + L-Cysteine <=> L-Cystathionine + Acetate (R03217, EC 2.5.1.48). Catalysed by cystathionine gamma-synthase: Q7S_21870.
O-Succinyl-L-homoserine => 2-Oxobutanoate. O-Succinyl-L-homoserine + H2O <=> 2-Oxobutanoate + Succinate + Ammonia (R00999, EC 2.5.1.48). Catalysed by cystathionine gamma-synthase: Q7S_21870.
2-Oxobutanoate <=> (S)-2-Aminobutanoate. (S)-2-Aminobutanoate + 2-Oxoglutarate <=> 2-Oxobutanoate + L-Glutamate (R10991, EC 2.6.1.42). Catalysed by branched-chain amino acid aminotransferase: Q7S_21720.
(S)-2-Aminobutanoate => gamma-L-Glutamyl-L-2-aminobutyrate. ATP + L-Glutamate + (S)-2-Aminobutanoate <=> ADP + Orthophosphate + gamma-L-Glutamyl-L-2-aminobutyrate (R10993, EC 6.3.2.2). Catalysed by glutamate---cysteine ligase: Q7S_03225.
gamma-L-Glutamyl-L-2-aminobutyrate => Ophthalmate. ATP + gamma-L-Glutamyl-L-2-aminobutyrate + Glycine <=> ADP + Orthophosphate + Ophthalmate (R10994, EC 6.3.2.3). Catalysed by glutathione synthase: Q7S_17850.
O-Succinyl-L-homoserine => L-Homocysteine. O-Succinyl-L-homoserine + Hydrogen sulfide <=> L-Homocysteine + Succinate (R01288, EC 2.5.1.48). Catalysed by cystathionine gamma-synthase: Q7S_21870.
L-Cysteine <=> Pyruvate. L-Cysteine + H2O <=> Hydrogen sulfide + Pyruvate + Ammonia (R00782, EC 4.4.1.13). Catalysed by cysteine-S-conjugate beta-lyase: Q7S_02955; cysteine-S-conjugate beta-lyase: Q7S_08295, Q7S_11065.
3-Sulfino-L-alanine => 3-Sulfinylpyruvate. 3-Sulfino-L-alanine + 2-Oxoglutarate <=> 3-Sulfinylpyruvate + L-Glutamate (R02619, EC 2.6.1.1). Catalysed by aspartate aminotransferase: Q7S_13500, Q7S_08040; aspartate aminotransferase: Q7S_07385.
Mercaptopyruvate => 3-Mercaptolactate. 3-Mercaptolactate + NAD+ <=> Mercaptopyruvate + NADH + H+ (R03104, EC 1.1.1.27). Catalysed by L-lactate dehydrogenase: Q7S_16365.
Mercaptopyruvate => Pyruvate. Mercaptopyruvate + Thioredoxin <=> Hydrogen sulfide + Pyruvate + Thioredoxin disulfide (R03105, EC 2.8.1.2). Catalysed by thiosulfate/3-mercaptopyruvate sulfurtransferase: Q7S_11740, Q7S_17200.
L-Cysteine <=> Mercaptopyruvate. L-Cysteine + 2-Oxoglutarate <=> Mercaptopyruvate + Glutamate (R00896, EC 2.6.1.1). Catalysed by aspartate aminotransferase: Q7S_13500, Q7S_08040; aspartate aminotransferase: Q7S_07385.
L-Cysteate <=> 3-Sulfopyruvate. L-Cysteate + 2-Oxoglutarate <=> 3-Sulfopyruvate + L-Glutamate (R02433, EC 2.6.1.1). Catalysed by aspartate aminotransferase: Q7S_13500, Q7S_08040; aspartate aminotransferase: Q7S_07385.
L-Cysteate => HSO3- + Pyruvate. L-Cysteate + H2O <=> Pyruvate + HSO3- + Ammonia (R07634, EC 4.4.1.25). Catalysed by L-cysteate sulfo-lyase: Q7S_11730.
D-Cysteine => Pyruvate. D-Cysteine + H2O <=> Hydrogen sulfide + Ammonia + Pyruvate (R01874, EC 4.4.1.15). Catalysed by D-cysteine desulfhydrase: Q7S_12485.
L-Cystine => Thiocysteine. L-Cystine + H2O <=> Pyruvate + Ammonia + Thiocysteine (R02408, EC 4.4.1.13). Catalysed by cysteine-S-conjugate beta-lyase: Q7S_02955; cysteine-S-conjugate beta-lyase: Q7S_08295, Q7S_11065.
L-Serine => Dehydroalanine. L-Serine <=> Dehydroalanine + H2O (R00590, EC 4.3.1.17). Catalysed by L-serine dehydratase: Q7S_14595, Q7S_19600.
O-Phospho-L-serine <=> 3-Phosphonooxypyruvate. O-Phospho-L-serine + 2-Oxoglutarate <=> 3-Phosphonooxypyruvate + L-Glutamate (R04173, EC 2.6.1.52). Catalysed by phosphoserine aminotransferase: Q7S_16430, Q7S_07275.
3-Phosphonooxypyruvate <=> 3-Phospho-D-glycerate. 3-Phospho-D-glycerate + NAD+ <=> 3-Phosphonooxypyruvate + NADH + H+ (R01513, EC 1.1.1.95). Catalysed by D-3-phosphoglycerate dehydrogenase / 2-oxoglutarate reductase: Q7S_17655, Q7S_17675.
O-Phospho-L-serine => L-Cysteine. O-Phospho-L-serine + Hydrogen sulfide <=> L-Cysteine + Orthophosphate (R07274, EC 2.5.1.47). Catalysed by cysteine synthase: Q7S_16840, Q7S_05310.
O-Acetyl-L-serine => S-Sulfo-L-cysteine. O-Acetyl-L-serine + Thiosulfate <=> S-Sulfo-L-cysteine + Acetate (R03132, EC 2.5.1.144). Catalysed by S-sulfo-L-cysteine synthase (O-acetyl-L-serine-dependent): cysM (Q7S_05280).
L-Methionine S-oxide => L-Methionine. L-Methionine + Thioredoxin disulfide + H2O <=> L-Methionine S-oxide + Thioredoxin (R02025, EC 1.8.4.14). Catalysed by L-methionine (R)-S-oxide reductase: Q7S_14380.
(2R)-3-Sulfolactate <=> 3-Sulfopyruvate. (2R)-3-Sulfolactate + NAD+ <=> 3-Sulfopyruvate + NADH + H+ (R07136, EC 1.1.1.37). Catalysed by malate dehydrogenase: Q7S_02315.
D-Cysteate + H2O <=> Pyruvate + HSO3- + Ammonia (R13759). Catalysed by L-cysteate sulfo-lyase: Q7S_11730.

## Modules complete in this genome
Cysteine biosynthesis, serine => cysteine (M00021)
Methionine salvage pathway (M00034)
Methionine biosynthesis, aspartate => homoserine => methionine (M00017)
